Aminobenzoate degradation in Bacillus cereus Rock4 2
Subsystem of AGORA2 Bacillus cereus Rock4 2, a genome-scale metabolic model of Bacillus cereus Rock4 2, version 2.01. It holds 6 reactions and 17 genes.

1. 4 hydroxybenzoate carboxy lyase phenol forming
   4-hydroxybenzoate + H+ <=> CO2 + Phenol  (cytosol)
   Genes: BCERE0023_RS21320

2. Aryl dialkyl phosphate hydrolase
   Aryl dialkyl phosphate + H2O <=> Dialkyl phosphate + H+ + Phenol  (cytosol)
   Genes: BCERE0023_RS06470 or WP_000687365.1

3. 4-Nitrophenyl phosphate phosphohydrolase, EC 3.1.3.1, 3.1.3.2, 3.1.3.41
   4-nitrophenyl phosphate(2-) + H2O => H+ + phosphate + 4-Hydroxynitrobenzene, p-Nitrophenol  (cytosol)
   Genes: WP_000454754.1 or BCERE0023_RS21280 or WP_000434878.1 or WP_000347517.1 or WP_000418922.1 or WP_000935923.1 or WP_000435017.1 or WP_000714912.1 or WP_000750567.1 or BCERE0023_RS14215 or WP_000880691.1

4. Acylamide aminohydrolase, EC 3.5.1.4
   Benzamide + H2O => benzoate + Ammonium  (cytosol)
   Genes: BCERE0023_RS20285

5. Digallate acylhydrolase
   Digallate + H2O <=> 2 Gallate + H+  (cytosol)
   Genes: WP_000594883.1

6. mandelamide hydrolase
   H2O + (R)-Mandelamide <=> Ammonium + (R)-Mandelate  (cytosol)
   Genes: WP_000858061.1